One subsystem of Gut microbiome atlas model msp_0906, a genome-scale metabolic model of [Clostridium] sp. 2789STDY5834924 (metagenomic species pangenome msp_0906): 4 reactions.
The model file names no subsystems; reactions are grouped by the subsystem or pathway that their identifiers have in BiGG, VMH, KEGG or MetaCyc, so a group may be only a fragment of its pathway.

- NADH + 2 H+ + Hydroxylamine -> H2O + NAD + NH3 in the cytosol. Ammonia:(acceptor) oxidoreductase (EC 1.7.1.10, 1.7.99.1), no gene assigned.
- ADP + Carbamoylphosphate -> ATP + H+ + Carbamate in the cytosol. ATP:carbamate phosphotransferase (EC 2.7.2.2), no gene assigned.
- O2 + FMNH2 + Ethylnitronate -> H2O + FMN + Acetaldehyde + Nitrite in the cytosol. ethylnitronate:oxygen 2-oxidoreductase (nitrite-forming) (EC 1.13.12.16), no gene assigned.
- 8 H+ + Nitrite + 6 Reducedferredoxin -> 2 H2O + NH3 + 6 Oxidizedferredoxin in the cytosol. Ammonia:ferredoxin oxidoreductase (EC 1.7.7.1), no gene assigned.

Subsystem: Nitrogen metabolism